1249651.3 (emmamglass/PATHGENN): Reactions with no subsystem
Organism: Ehrlichia chaffeensis str. Heartland
71 reactions and 35 genes.
Identifiers like mes:Meso_2176 are KEGG genes, often of other species, which seem to stand in for this genome's matching genes.

1. CTP:tRNA cytidylyltransferase, EC 2.7.7.72
   CTP + tRNA with a 3' cytidine <=> tRNA with a 3' CC + PPi + H+  (cytosol)
   Genes: mes:Meso_2176

2. ATP:tRNA adenylyltransferase, EC 2.7.7.72
   tRNA with a 3' CC + ATP <=> tRNA with a 3' CCA end + PPi + H+  (cytosol)
   Genes: mes:Meso_2176

3. Dihydrolipoamide Dehydrogenase, EC 1.8.1.4
   Dihydrolipoamide + NAD <=> NADH + H+ + Lipoamide  (cytosol)
   Genes: ech:ECH_0992 or ech:ECH_0509

4. PYRUVATEDECARB-RXN, EC 1.2.4.1
   Lipoamide + Pyruvate + H+ => S-Acetyldihydrolipoamide + CO2  (cytosol)
   Genes: ech:ECH_0220 or echa:ECHHL_0923

5. 3-Methyl-2-Oxobutanoate:Lipoamide Oxidoreductase(Decarboxylating And Acceptor-2-Methylpropanoylating), EC 1.2.4.4
   3-Methyl-2-oxobutanoate + H+ + Lipoamide => S-(2-Methylpropionyl)-dihydrolipoamide + CO2  (cytosol)
   Genes: phm:PSMK_10410

6. 2-oxoisovalerate dehydrogenase, putative / 3-methyl-2-oxobutanoate dehydrogenase, putative / branched-chain alpha-keto acid dehydrogenase E1 alpha subunit, putative, EC 1.2.4.4
   2-Oxo-3-methylvalerate + H+ + Lipoamide <=> S-(2-Methylbutanoyl)-dihydrolipoamide + CO2  (cytosol)
   Genes: phm:PSMK_10410

7. ATP:adenylylsulfate 3'-phosphotransferase, EC 2.7.1.25
   Adenylylselenate + ATP <=> 3'-Phosphoadenylylselenate + ADP + H+  (cytosol)
   Genes: star:G3545_22785 or rpe:RPE_1761 or cdq:BOQ54_18705

8. Pled, EC 2.7.7.65
   2 GTP <=> cdiGMP + 2 PPi + 2 H+  (cytosol)
   Genes: pht:BLM14_10260 or ech:ECH_0773

9. 3'(2'),5'-BISPHOSPHATE-NUCLEOTIDASE-RXN, EC 3.1.3.7
   Adenosine 3-5-bisphosphate + H2O => Phosphate + AMP  (cytosol)
   Genes: dal:Dalk_2742

10. [enzyme]-S-sulfanylcysteine:tRNA-uridine sulfurtransferase(ATP-hydrolysing), EC 2.8.1.4
   tRNA uridine + C15812 + ATP <=> tRNA containing s2U + C15811 + PPi + AMP  (cytosol)
   Genes: echs:ECHOSC_0781 or rxy:Rxyl_1354

11. 4-(phosphonooxy)threonine:NAD oxidoreductase, EC 1.1.1.262
   NAD + 4-(Phosphonooxy)-threonine => NADH + CO2 + 3-Amino-2-oxopropyl phosphate  (cytosol)
   Genes: rhj:HZY79_12550

12. Protein N6 Octanoyl Lysine Sulfur Sulfurtransferase
   2 S + S-Adenosyl-L-methionine + Protein N6-(octanoyl)lysine <=> L-Methionine + 5'-Deoxyadenosine + Protein N6-(lipoyl)lysine + H+  (cytosol)
   Genes: ech:ECH_0490

13. Protein biosynthesis
   0.5 L-Asparagine + 0.05 L-Histidine + 0.5 L-Isoleucine + 0.5 L-Leucine + 0.05 L-Tryptophan + 0.5 L-Valine + 0.5 L-Alanine + 0.25 L-Arginine + 0.5 L-Aspartate + 0.05 L-Cysteine + 0.25 L-Glutamine + 0.5 L-Glutamate + 0.5 Glycine + 0.5 L-Lysine + 0.25 L-Methionine + 0.5 L-Phenylalanine + 0.25 L-Proline + 0.5 L-Serine + 0.5 L-Threonine + 0.25 L-Tyrosine + H2O + 20 ATP => Protein biosynthesis + 20 ADP + 20 Phosphate  (cytosol)

14. Biomass Reaction
   0.4 Protein biosynthesis + 0.15 RNA transcription + 0.05 DNA replication + 0.05 Lipid + 0.2 Cofactor Pool + 20 H2O + 20 ATP => Biomass + 20 ADP + 20 Phosphate  (cytosol)

15. Plastoquinol:oxidized-plastocyanin oxidoreductase, EC 1.10.9.1
   Plastoquinol-9 + 2 Oxidized plastocyanin <=> Plastoquinone A + 2 Reduced plastocyanin + 2 H+  (cytosol)
   Genes: dai:Desaci_0892

16. Plastoquinol:oxidized-plastocyanin oxidoreductase, EC 1.10.9.1
   Plastoquinol-1 + 2 Oxidized plastocyanin <=> Plastoquinone-1 + 2 H+ + 2 Reduced plastocyanin  (cytosol)
   Genes: dai:Desaci_0892

17. Cytochrome C Oxidase, EC 1.7.2.1, 1.9.3.1
   O2 + 4 H+ + 4 Cytochrome c2+ <=> 2 H2O + 4 Cytochrome c3+  (cytosol)
   Genes: echj:ECHJAX_0162 or ech:ECH_0029 or rhj:HZY79_01585 or ech:ECH_1003 or bgp:BGL_1c33450 or adn:Alide_3614

18. ATP:N-acetyl-D-glucosamine 1-phosphotransferase, EC 2.7.1.162
   N-Acetyl-beta-D-glucosamine + ATP <=> 2-acetamido-2-deoxy-1-O-phosphonato-alpha-D-glucopyranose + ADP + H+  (cytosol)
   Genes: metg:HT051_00430

19. Aconitate Hydratase, Glyoxysome, EC 4.2.1.3
   Citrate <=> Isocitrate  (cytosol)
   Genes: ech:ECH_1031

20. O3-Acetyl-L-serine acetate-lyase (adding hydrogen sulfide), EC 2.5.1.47, 2.5.1.49
   H2S2O3 + O-Acetyl-L-serine + trdrd <=> Sulfite + Acetate + H+ + L-Cysteine + trdox  (cytosol)
   Genes: thap:FNC98_15825

21. Hydrogen Sulfide Nadp Oxidoreductase
   3 H2O + NADP + H2S <=> NADPH + 5 H+ + Sulfite  (cytosol)

22. dTDPglucose 4-epimerase, EC 5.1.3.2
   dTDPglucose <=> dTDP-galactose  (cytosol)
   Genes: noh:G5V57_01460

23. Atp:L-Selenomethione S-Adenosyltransferase, EC 2.5.1.6
   H2O + ATP + Selenomethionine <=> Se-Adenosylselenomethionine + Phosphate + PPi + H+  (cytosol)
   Genes: ech:ECH_0018

24. Monocarboxylic acid amide amidohydrolase, EC 3.5.1.4
   Monocarboxylic acid amide + H2O <=> NH3 + Carboxylic acid  (cytosol)
   Genes: lagg:B0E33_10030

25. (FeFe)-hydrogenase, EC 1.12.7.2, 1.12.99.-
   2 H+ + 2 Reducedferredoxin <=> H2 + 2 Oxidizedferredoxin  (cytosol)
   Genes: atm:ANT_22050 or emi:Emin_1130

26. rxn41598_c, EC 1.18.6.2
   40 H2O + 40 ATP + N2 + 12 Reduced-ferredoxins <=> 40 ADP + 40 Phosphate + 2 NH3 + 26 H+ + 3 H2 + 12 Oxidized-ferredoxins  (cytosol)

27. NADH:(quinone-acceptor) oxidoreductase, EC 1.6.5.2
   Vitamin K + NADH + H+ <=> Reduced Vitamin K + NAD  (cytosol)
   Genes: dat:HRM2_16600

28. tRNA-guanine:queuine tRNA-ribosyltransferase, EC 2.4.2.29
   Base Q + tRNA guanine <=> tRNA queuine + Guanine  (cytosol)
   Genes: ech:ECH_0445

29. 1.3.1.10-RXN, EC 1.3.1.104, 1.3.1.39
   Acyl-[acyl-carrier protein] + NADP <=> trans-2,3-Dehydroacyl-[acyl-carrier protein] + NADPH + H+  (cytosol)
   Genes: echa:ECHHL_0720

30. Deoxycytidine kinase, EC 2.7.1.74
   dGTP + Deoxycytidine <=> ADP + H+ + dCMP  (cytosol)

31. rxn00750
   Dopaquinone + L-Glutamate => Pyrroloquinoline-quinone + 14 H+  (cytosol)

32. Methylenetetrahydrofolate Reductase 1 (Mthfr1), EC 1.5.1.20, 1.7.99.5
   5-10-Methylenetetrahydrofolate + FADH2 <=> FAD + 5-Methyltetrahydrofolate  (cytosol)

33. Methenyltetrahydrofolate cyclohydrolase, EC 3.5.4.9
   H2O + 5-Methyltetrahydrofolate => 4 H+ + 10-Formyltetrahydrofolate  (cytosol)

34. diacylglycerol kinase (n-C14:0), EC 2.7.1.107
   1,2-Diacyl-sn-glycerol ditetradecanoyl + ATP <=> 1,2-ditetradecanoyl-sn-glycerol 3-phosphate + ADP  (cytosol)

35. CDP-Diacylglycerol pyrophostatase (n-C14:0), EC 3.6.1.26
   CDP-1,2-ditetradecanoylglycerol + H2O <=> CMP + H+ + 1,2-ditetradecanoyl-sn-glycerol 3-phosphate  (cytosol)

36. Phospholipase A1 (phosphatidate, n-C14:0) (periplasm), EC 3.1.1.32
   H2O + 1,2-ditetradecanoyl-sn-glycerol 3-phosphate <=> H+ + Myristic acid + 2-tetradecanoyl-sn-glycerol 3-phosphate  (cytosol)

37. Lysophospholipase L2 (2-acylglycerophosphotidate, n-C14:0), EC 3.1.1.5
   2-tetradecanoyl-sn-glycerol 3-phosphate + H2O <=> Myristic acid + 2 H+ + Glycerol-3-phosphate  (cytosol)

38. Lysophospholipase L2 (2-acylglycerophosphotidate, n-C16:0), EC 3.1.1.5
   2-hexadecanoyl-sn-glycerol 3-phosphate + H2O <=> Palmitate + 2 H+ + Glycerol-3-phosphate  (cytosol)

39. Lysophospholipase L2 (2-acylglycerophosphotidate, n-C18:0), EC 3.1.1.5
   2-octadecanoyl-sn-glycerol 3-phosphate + H2O <=> ocdca + 2 H+ + Glycerol-3-phosphate  (cytosol)

40. Phosphatidylglycerol synthase (n-C16:0), EC 2.7.8.5
   Glycerol-3-phosphate + CDP-1,2-dihexadecanoylglycerol <=> CMP + Phosphatidylglycerophosphate dihexadecanoyl  (cytosol)

41. Lipid composition
   0.005 Phosphatidylglycerophosphate ditetradecanoyl + 0.005 Phosphatidylglycerophosphate dihexadecanoyl + 0.005 Phosphatidylglycerol dioctadecanoyl + 0.005 Diglucosyl-1,2 dipalmitoylglycerol + 0.005 Diglucosyl-1,2 dimyristoylglycerol + 0.005 Monoglucosyl-1,2 dipalmitoylglycerol + 0.005 Monoglucosyl-1,2 dimyristoylglycerol => Lipid  (cytosol)

42. Phosphatidylglycerol synthase (n-C14:0), EC 2.7.8.5
   Glycerol-3-phosphate + CDP-1,2-ditetradecanoylglycerol <=> CMP + Phosphatidylglycerophosphate ditetradecanoyl  (cytosol)

43. Fatty acid oxidation (octadecanoate:ubiquinone)
   8 H2O + ATP + 8 NAD + 9 CoA + ocdca + 8 Ubiquinone-8 <=> 8 NADH + PPi + AMP + 9 Acetyl-CoA + 9 H+ + 8 Ubiquinol-8  (cytosol)

44. FA_Synth
   H2O + 7 ATP + 14 NADPH + 8 Acetyl-CoA + 6 H+ => 14 NADP + 7 ADP + 7 Phosphate + 8 CoA + Palmitate  (cytosol)

45. Phospholipase A1 (phosphatidate, n-C16:0) (periplasm), EC 3.1.1.32
   H2O + 1,2-dihexadecanoyl-sn-glycerol 3-phosphate <=> H+ + Palmitate + 2-hexadecanoyl-sn-glycerol 3-phosphate  (cytosol)

46. Cofactor Pool
   0.005 Nicotinamide + 0.005 BIOT + 0.005 PAN + 0.005 Pyridoxol + 0.005 Folate + 0.005 ABEE + 0.005 Riboflavin + 0.005 Thiamin + 0.005 Co2+ + 0.005 Mn2+ + 0.005 Mg + 0.005 Na+ + 0.005 Ca2+ + 0.005 Fe2+ + 0.005 K+ + 0.005 Cl- + 0.005 Acetyl-CoA + 0.0005 CoA + 0.0005 FAD + 0.005 NAD + 0.005 NADH + 0.005 NADP + 0.005 NADPH + 0.005 ATP + 0.005 ADP + 0.5 Phosphate + 0.005 PPi + 0.005 GTP + 0.005 GDP => Cofactor Pool  (cytosol)

47. Fatty acid oxidation (tetradecanoate:ubiquinone)
   6 H2O + ATP + 6 NAD + 7 CoA + Myristic acid + 6 Ubiquinone-8 <=> 6 NADH + PPi + AMP + 7 Acetyl-CoA + 7 H+ + 6 Ubiquinol-8  (cytosol)

48. Phospholipase A1 (phosphatidate, n-C18:0) (periplasm), EC 3.1.1.32
   1,2-dioctadecanoyl-sn-glycerol 3-phosphate + H2O <=> H+ + ocdca + 2-octadecanoyl-sn-glycerol 3-phosphate  (cytosol)

49. Deoxycytidine kinase, EC 2.7.1.74
   ATP + Deoxycytidine => H+ + dCMP + dGDP  (cytosol)

50. palmitoyl-UDP-glucosyltransferase (monoglucosyl)
   1,2-Diacyl-sn-glycerol dihexadecanoyl + UDP-glucose <=> UDP + Monoglucosyl-1,2 dipalmitoylglycerol  (cytosol)

51. palmitoyl-UDP-glucosyltransferase (diglucosyl)
   UDP-glucose + Monoglucosyl-1,2 dipalmitoylglycerol <=> UDP + Diglucosyl-1,2 dipalmitoylglycerol  (cytosol)

52. protoporphyrinogen oxidase (anaerobic), EC 1.3.3.4
   3 Fumarate + ProtoporphyrinogenIX <=> 3 Succinate + Protoporphyrin  (cytosol)

53. protoporphyrinogen oxidase anaerobic
   ProtoporphyrinogenIX <=> 6 H+ + Protoporphyrin  (cytosol)

54. CDP-Diacylglycerol pyrophostatase (n-C16:0), EC 3.6.1.26
   CDP-1,2-dihexadecanoylglycerol + H2O <=> 1,2-dihexadecanoyl-sn-glycerol 3-phosphate + CMP + H+  (cytosol)

55. diacylglycerol kinase (n-C16:0), EC 2.7.1.107
   ATP + 1,2-Diacyl-sn-glycerol dihexadecanoyl <=> ADP + 1,2-dihexadecanoyl-sn-glycerol 3-phosphate  (cytosol)

56. Sodium Pump, EC 3.6.3.9, 7.2.2.l
   2 K+ [extracellular] + H2O [extracellular] + ATP [cytosol] + 3 Na+ [extracellular] <=> 2 K+ [cytosol] + ADP [cytosol] + Phosphate [cytosol] + H+ [cytosol] + 3 Na+ [cytosol]

57. Hydrogen selenide:NADP+ oxidoreductase, EC 1.8.1.2
   3 H2O + 3 NADPH + Selenide <=> 3 NADP + 10 H+ + Selenite  (cytosol)

58. myristoyl-UDP-glucosyltransferase (monoglucosyl)
   UDP-glucose + 1,2-Diacyl-sn-glycerol ditetradecanoyl <=> UDP + Monoglucosyl-1,2 dimyristoylglycerol  (cytosol)

59. myristoyl-UDP-glucosyltransferase (diglucosyl)
   UDP-glucose + Monoglucosyl-1,2 dimyristoylglycerol <=> UDP + Diglucosyl-1,2 dimyristoylglycerol  (cytosol)

60. D-Glucose-6-Phosphate Aldose-Ketose-Isomerase, EC 5.3.1.9
   D-glucose-6-phosphate <=> D-fructose-6-phosphate  (cytosol)

61. Lumped Isoleucine Synthesis, EC 1.1.1.86, 4.2.1.9
   NADPH + H+ + 2-Aceto-2-hydroxybutanoate <=> H2O + NADP + 3MOP  (cytosol)

62. RNA transcription
   0.5 CTP + 0.5 UTP + 2 ATP + 0.5 GTP + H2O => RNA transcription + 2 ADP + 2 Phosphate + PPi  (cytosol)

63. Nitric Oxide,Nad(P)H:Oxygen Oxidoreductase, EC 1.14.12.17
   2 O2 + 2 NO + NADH-P-OR-NOP <=> H+ + 2 Nitrate + NAD(P)+  (cytosol)

64. Glutamyl-tRNA Reductase, EC 1.2.1.70, 6.1.1.17
   8 ATP + 8 NADPH + 8 L-Glutamate => 8 NADP + 8 PPi + 8 AMP + 8 L-Glutamate1-semialdehyde  (cytosol)

65. DNA replication
   dATP + 0.5 dCTP + TTP + 0.5 dGTP + 4 ATP + H2O => DNA replication + 4 ADP + 4 Phosphate + PPi  (cytosol)

66. RXN-10033
   NH3 + H+ + 5-Dehydroquinate => 4 H2O + ABEE  (cytosol)

67. ASPAROXO-RXN, EC 2.6.1.-
   Glyoxalate + L-Asparagine <=> Glycine + 2-Oxosuccinamate  (cytosol)

68. L-aspartate oxidase
   FAD + L-Aspartate + Glycerone-phosphate => 2 H2O + Phosphate + H+ + FADH2 + Quinolinate  (cytosol)

69. Nicotinate Nucleotide Pyrophosphate Phosphoribosyltransferase Carboxylating
   H+ + 5 PRPP + 3 Quinolinate => 13 CO + 6 PPi + 3 Nicotinate ribonucleotide  (cytosol)
   Genes: ech:ECH_0026

70. cardiolipin synthase (periplasmic, n-C18:0)
   2 Phosphatidylglycerol dioctadecanoyl <=> cardiolipin tetraoctadecanoyl + Glycerol  (cytosol)

71. cardiolipin hydrolase (periplasm, n-C18:0)
   cardiolipin tetraoctadecanoyl + H2O <=> 1,2-dioctadecanoyl-sn-glycerol 3-phosphate + Phosphatidylglycerol dioctadecanoyl  (cytosol)